One subsystem of 1005039.0 (lanl/friendlyNets), a genome-scale metabolic model of Fimbriimonas ginsengisoli: 7 reactions and 7 genes.
The model file names no subsystems; reactions are grouped by the subsystem or pathway that their identifiers have in BiGG, VMH, KEGG or MetaCyc, so a group may be only a fragment of its pathway.

- N-Succinyl-L-2,6-diaminopimelate + H2O <-> Succinate + LL-2,6-Diaminopimelate in the cytosol. N-Succinyl-LL-2,6-diaminoheptanedioate amidohydrolase (EC 3.5.1.18), encoded by MBI3721983.1.
- LL-2,6-Diaminopimelate <-> meso-2,6-Diaminopimelate in the cytosol. LL-2,6-Diaminoheptanedioate 2-epimerase (EC 5.1.1.7), encoded by MBI3721075.1.
- UDP-N-acetylmuramoyl-L-alanyl-D-glutamate + ATP + meso-2,6-Diaminopimelate -> UDP-N-acetylmuramoyl-L-alanyl-D-gamma-glutamyl-meso-2-6-diaminopimelate + ADP + Phosphate + H+ in the cytosol. UDP-N-acetylmuramoyl-L-alanyl-D-glutamate:(L)-meso-2,6-diaminoheptanedioate gamma-ligase (ADP-forming) (EC 6.3.2.13), encoded by MBI3721928.1.
- ATP + Ala-Ala + UDP-N-acetylmuramoyl-L-alanyl-D-gamma-glutamyl-meso-2-6-diaminopimelate -> ADP + Phosphate + H+ + UDP-N-acetylmuramoyl-L-alanyl-D-glutamyl-6-carboxy-L-lysyl-D-alanyl- D-alanine in the cytosol. UDP-N-acetylmuramoyl-L-alanyl-D-glutamyl-meso-2,6-diaminoheptanedioate:D-alanyl-D-alanine ligase(ADP-forming) (EC 6.3.2.10, 6.3.2.15), encoded by MBI3721777.1.
- H+ + meso-2,6-Diaminopimelate -> L-Lysine + CO2 in the cytosol. meso-2,6-diaminoheptanedioate carboxy-lyase (L-lysine-forming) (EC 4.1.1.20), encoded by MBI3721089.1.
- Pyruvate + L-Aspartate4-semialdehyde <-> (2S,4S)-4-Hydroxy-2,3,4,5-tetrahydrodipicolinate + H2O + H+ in the cytosol. L-aspartate-4-semialdehyde hydro-lyase [adding pyruvate and cyclizing; (2S,4S)-4-hydroxy-2,3,4,5-tetrahydrodipicolinate-forming] (EC 4.3.3.7), encoded by MBI3721675.1 or MBI3721232.1.
- L-2-Amino-6-oxopimelate -> tetrahydrodipicolinate + H2O + H+ in the cytosol. rxn03012 (EC 3.5.99.-), no gene assigned.

Subsystem: Lysine biosynthesis